Glyoxylate and dicarboxylate metabolism in an organism or community that the file does not name
Subsystem of ModelinRefCondition_4hba (SystemsBioinformatics/cbmpy), a genome-scale metabolic model of an organism or community that the file does not name. It holds 5 reactions.
The model file names no subsystems; reactions are grouped by the subsystem or pathway that their identifiers have in BiGG, VMH, KEGG or MetaCyc, so a group may be only a fragment of its pathway.

- 4-Hydroxy-2-oxoglutarate <-> Pyruvate + Glyoxylate in the cytosol. 2-dehydro-3-deoxy-phosphogluconate aldolase (EC 4.1.3.16, 4.1.3.42), no gene assigned.
- Glyoxylate + L-Serine <-> Glycine + Hydroxypyruvate in the cytosol. serine-glyoxilate aminotransferase (EC 2.6.1.45), no gene assigned.
- O2 + H2O + Glyoxylate <-> H+ + Hydrogen peroxide + Oxalate in the cytosol. glyoxylate dehydrogenase (EC 1.2.3.5), no gene assigned.
- O2 + Glycolate -> Hydrogen peroxide + Glyoxylate in the cytosol. Glycolate oxidase (EC 1.1.3.15), no gene assigned.
- 2 Ferricytochrome c6 [periplasm] + Formate [cytosol] -> H+ [cytosol] + CO2 [cytosol] + 2 Ferrocytochrome c6 [periplasm]. Formate Dehydrogenase (ferrocytochrome c6) (periplasm), no gene assigned.